One subsystem of Path2Models BMID000000140367, a genome-scale metabolic model of Cellulomonas fimi (strain ATCC 484 / DSM 20113 / JCM 1341 / NBRC 15513 / NCIMB 8980 / NCTC 7547): 86 reactions and 103 genes.
The model assigns no subsystems; reactions are grouped by the KEGG pathway of their KEGG reaction, so a group may be only a fragment of its pathway. Arrows are two-way because the pipeline did not curate directions.

1. ATP:pyruvate 2-O-phosphotransferase, EC 2.7.1.40
   pyruvate + ATP <=> H(+) + ADP + phosphoenolpyruvate  (intracellular)
   Genes: Celf_1813 or Celf_1491 or Celf_0413 or MetaCyc_GJFK_1834_MONOMER
   KEGG R00200

2. GTP:pyruvate 2-O-phosphotransferase, EC 2.7.1.40
   H(+) + pyruvate + GTP <=> H(+) + GDP(2-) + phosphoenolpyruvate  (intracellular)
   Genes: Celf_1813 or Celf_1491
   KEGG R00430

3. 2'-Deoxyguanosine 5'-diphosphate:oxidized-thioredoxin 2'-oxidoreductase, EC 1.17.4.1
   thioredoxin + GDP(2-) <=> thioredoxin disulfide + H2O + dGDP  (intracellular)
   Genes: Celf_3501 or Celf_3502 or MetaCyc_GJFK_3552_MONOMER
   KEGG R02019

4. ATP:dGMP phosphotransferase, EC 2.7.4.12, 2.7.4.8
   dGDP + ADP <=> ATP + dGMP(2-)  (intracellular)
   Genes: Celf_1974
   KEGG R02090

5. 2'-Deoxyguanosine 5'-monophosphate phosphohydrolase, EC 3.1.3.2, 3.1.3.31, 3.1.3.5, 3.1.3.6, 3.6.1.11
   H2O + dGMP(2-) <=> 2'-deoxyguanosine + phosphate  (intracellular)
   Genes: Celf_1653 or Celf_3165
   KEGG R01968

6. Deoxyguanosine:orthophosphate ribosyltransferase, EC 2.4.2.1, 2.4.2.4
   guanine + 2-deoxy-alpha-D-ribose 1-phosphate(2-) <=> 2'-deoxyguanosine + phosphate  (intracellular)
   Genes: Celf_2853
   KEGG R01969

7. dGTP triphosphohydrolase, EC 3.1.5.1
   H2O + dGTP(3-) <=> H(+) + triphosphate(4-) + 2'-deoxyguanosine  (intracellular)
   Genes: Celf_2307 or MetaCyc_GJFK_2338_MONOMER
   KEGG R01856

8. ATP:deoxyguanosine 5'-phosphotransferase, EC 2.7.1.113, 2.7.1.74
   H(+) + dGMP(2-) + ADP <=> ATP + 2'-deoxyguanosine  (intracellular)
   Genes: Celf_1653 or Celf_3165
   KEGG R01967

9. 2'-Deoxyguanosine 5'-triphosphate diphosphohydrolase, EC 3.5.4.25, 3.6.1.-, 3.6.1.19, 3.6.1.23, 3.6.1.55, 3.6.1.56
   H2O + dGTP(3-) <=> H(+) + diphosphate(3-) + dGMP(2-)  (intracellular)
   Genes: Celf_1364 or Celf_3028
   KEGG R01855

10. 5-phosphoribosylamine:diphosphate phospho-alpha-D-ribosyltransferase (glutamate-amidating), EC 2.4.2.14
   H2O + L-glutamine zwitterion + 5-phosphoribosyl diphosphate <=> diphosphate(3-) + 5-phosphonato-D-ribosylaminium(1-) + L-glutamate  (intracellular)
   Genes: Celf_3181 or MetaCyc_GJFK_3227_MONOMER
   KEGG R01072

11. Xanthosine-5'-phosphate:L-glutamine amido-ligase (AMP-forming), EC 6.3.4.1, 6.3.5.2
   H2O + 5'-xanthylate(2-) + ATP + L-glutamine zwitterion <=> 2 H(+) + diphosphate(3-) + GMP(3-) + AMP + L-glutamate  (intracellular)
   Genes: Celf_1096 or Celf_2683 or MetaCyc_GJFK_1106_MONOMER or MetaCyc_GJFK_2718_MONOMER
   KEGG R01231

12. 5'-Phosphoribosylformylglycinamide:L-glutamine amido-ligase (ADP-forming), EC 6.3.5.3
   H2O + ATP + L-glutamine zwitterion + N(2)-formyl-N(1)-(5-phospho-D-ribosyl)glycinamide(2-) <=> H(+) + 2-(Formamido)-N1-(5-prime-phosphoribosyl)acetamidine + ADP + L-glutamate + phosphate  (intracellular)
   Genes: Celf_3188 or Celf_3219 or Celf_3220 or MetaCyc_GJFK_3266_MONOMER or MetaCyc_GJFK_3234_MONOMER or MetaCyc_GJFK_3265_MONOMER
   KEGG R04463

13. 2-(Formamido)-N1-(5-phosphoribosyl)acetamidine cyclo-ligase (ADP-forming), EC 6.3.3.1
   H(+) + ATP + 2-(Formamido)-N1-(5-prime-phosphoribosyl)acetamidine <=> H(+) + 5-amino-1-(5-phosphonato-D-ribosyl)imidazol-3-ium + ADP + phosphate  (intracellular)
   Genes: Celf_3180 or MetaCyc_GJFK_3226_MONOMER
   KEGG R04208

14. 5-amino-1-(5-phospho-D-ribosyl)imidazole:carbon-dioxide ligase (ADP-forming), EC 6.3.4.18
   2 H(+) + 5-carboxylatoamino-1-(5-O-phosphonato-D-ribosyl)imidazole(3-) + ADP + phosphate <=> ATP + 5-amino-1-(5-phosphonato-D-ribosyl)imidazol-3-ium + bicarbonate  (intracellular)
   Genes: Celf_2523 or MetaCyc_GJFK_2557_MONOMER
   KEGG R07404

15. 1-(5-phospho-D-ribosyl)-5-amino-4-imidazolecarboxylate carboxy-lyase, EC 4.1.1.21
   2 H(+) + 5-amino-1-(5-phosphonato-D-ribosyl)imidazole-4-carboxylate <=> CO(2) + 5-amino-1-(5-phosphonato-D-ribosyl)imidazol-3-ium  (intracellular)
   Genes: MetaCyc_GJFK_2556_MONOMER or MetaCyc_GJFK_2557_MONOMER
   KEGG R04209

16. ATP:carbamate phosphotransferase, EC 2.7.2.2
   2 H(+) + carbamoyl phosphate(2-) + ADP <=> CO(2) + NH4(+) + ATP  (intracellular)
   KEGG R00150

17. Deoxyadenosine aminohydrolase, EC 3.5.4.17, 3.5.4.4
   H(+) + H2O + 2'-deoxyadenosine <=> NH4(+) + 2'-deoxyinosine  (intracellular)
   Genes: Celf_0978 or Celf_2858 or MetaCyc_GJFK_987_MONOMER or MetaCyc_GJFK_2897_MONOMER
   KEGG R02556

18. Deoxyinosine:orthophosphate ribosyltransferase, EC 2.4.2.1, 2.4.2.4
   hypoxanthine + 2-deoxy-alpha-D-ribose 1-phosphate(2-) <=> phosphate + 2'-deoxyinosine  (intracellular)
   Genes: Celf_2853
   KEGG R02748

19. Adenosine aminohydrolase, EC 3.5.4.4
   H(+) + H2O + adenosine <=> NH4(+) + inosine  (intracellular)
   Genes: Celf_0978 or Celf_2858 or MetaCyc_GJFK_987_MONOMER or MetaCyc_GJFK_2897_MONOMER
   KEGG R01560

20. Inosine 5'-monophosphate phosphohydrolase, EC 3.1.3.1, 3.1.3.31, 3.1.3.5
   inosine + phosphate <=> IMP(2-) + H2O  (intracellular)
   Genes: Celf_1653 or Celf_3165
   KEGG R01126

21. IMP:L-aspartate ligase (GDP-forming), EC 6.3.4.4
   H(+) + IMP(2-) + L-aspartate(1-) + GTP <=> 2 H(+) + GDP(2-) + N(6)-(1,2-dicarboxylatoethyl)-AMP(4-) + phosphate  (intracellular)
   Genes: Celf_3236 or MetaCyc_GJFK_3282_MONOMER
   KEGG R01135

22. N6-(1,2-dicarboxyethyl)AMP AMP-lyase (fumarate-forming), EC 4.3.2.2
   AMP + fumarate(2-) <=> N(6)-(1,2-dicarboxylatoethyl)-AMP(4-)  (intracellular)
   Genes: Celf_0243 or MetaCyc_GJFK_246_MONOMER
   KEGG R01083

23. ATP:GMP phosphotransferase, EC 2.7.4.8
   H(+) + GMP(3-) + ATP <=> GDP(2-) + ADP  (intracellular)
   Genes: Celf_1974 or MetaCyc_GJFK_1997_MONOMER
   KEGG R00332

24. polyribonucleotide:phosphate guanylyltransferase, EC 2.7.7.8
   A 3'-phosphopolynucleotide + phosphate <=> GDP(2-) + A 3'-phosphopolynucleotide  (intracellular)
   Genes: Celf_1540
   KEGG R00439

25. polyribonucleotide:phosphate adenylyltransferase, EC 2.7.7.8
   A 3'-phosphopolynucleotide + phosphate <=> A 3'-phosphopolynucleotide + ADP  (intracellular)
   Genes: Celf_1540
   KEGG R00437

26. ATP:polynucleotide adenylyltransferase, EC 2.7.7.19, 2.7.7.48, 2.7.7.6
   ATP + A 3'-phosphopolynucleotide <=> diphosphate(3-) + A 3'-phosphopolynucleotide  (intracellular)
   Genes: Celf_0993 or Celf_0994 or Celf_1029 or Celf_1973
   KEGG R00435

27. GTP:RNA guanylyltransferase (DNA-directed), EC 2.7.7.48, 2.7.7.6
   A 3'-phosphopolynucleotide + GTP <=> diphosphate(3-) + A 3'-phosphopolynucleotide  (intracellular)
   Genes: Celf_0993 or Celf_0994 or Celf_1029 or Celf_1973
   KEGG R00441

28. Deoxyadenosine 5'-triphosphate:DNA deoxynucleotidyltransferase (DNA-directed), EC 2.7.7.7
   diphosphate(3-) + DNA <=> dATP + DNA  (intracellular)
   Genes: Celf_0002 or Celf_0483 or Celf_1074 or Celf_1627 or Celf_1839 or Celf_2178 or Celf_2369 or Celf_3315 or Celf_3419
   KEGG R00375

29. 2'-Deoxyadenosine 5'-triphosphate:oxydized-thioredoxin 2'-oxidoreductase, EC 1.17.4.2
   thioredoxin + ATP <=> thioredoxin disulfide + H2O + dATP  (intracellular)
   Genes: Celf_0848 or Celf_3500
   KEGG R02014

30. ATP:dADP phosphotransferase, EC 2.7.4.6
   ATP + dADP <=> dATP + ADP  (intracellular)
   Genes: Celf_1491 or Celf_1813 or MetaCyc_GJFK_1508_MONOMER
   KEGG R01137

31. dATP:pyruvate 2-O-phosphotransferase, EC 2.7.1.40
   pyruvate + dATP <=> H(+) + dADP + phosphoenolpyruvate  (intracellular)
   Genes: Celf_1813 or Celf_1491
   KEGG R01138

32. 2'-Deoxyadenosine 5'-diphosphate:oxidized-thioredoxin 2'-oxidoreductase, EC 1.17.4.1
   thioredoxin + ADP <=> thioredoxin disulfide + H2O + dADP  (intracellular)
   Genes: Celf_3501 or Celf_3502 or MetaCyc_GJFK_3552_MONOMER or MetaCyc_GJFK_3551_MONOMER
   KEGG R02017

33. ATP:dAMP phosphotransferase, EC 2.7.4.11, 2.7.4.3
   dADP + ADP <=> ATP + dAMP  (intracellular)
   Genes: Celf_1022
   KEGG R01547

34. 2'-Deoxyadenosine 5'-monophosphate phosphohydrolase, EC 3.1.3.5
   H2O + dAMP <=> 2'-deoxyadenosine + phosphate  (intracellular)
   Genes: Celf_1653 or Celf_3165
   KEGG R02088

35. Deoxyadenosine:orthophosphate ribosyltransferase, EC 2.4.2.1, 2.4.2.4
   adenine + 2-deoxy-alpha-D-ribose 1-phosphate(2-) <=> 2'-deoxyadenosine + phosphate  (intracellular)
   Genes: Celf_2853
   KEGG R02557

36. ATP:deoxyadenosine 5'-phosphotransferase, EC 2.7.1.74, 2.7.1.76
   H(+) + dAMP + ADP <=> ATP + 2'-deoxyadenosine  (intracellular)
   Genes: Celf_1653 or Celf_3165
   KEGG R02089

37. 2'-Deoxyguanosine 5'-triphosphate:oxydized-thioredoxin 2'-oxidoreductase, EC 1.17.4.2
   thioredoxin + GTP <=> thioredoxin disulfide + H2O + dGTP(3-)  (intracellular)
   Genes: Celf_0848 or Celf_3500
   KEGG R02020

38. ATP:dGDP phosphotransferase, EC 2.7.4.6
   H(+) + ATP + dGDP <=> dGTP(3-) + ADP  (intracellular)
   Genes: Celf_1491 or Celf_1813 or MetaCyc_GJFK_1508_MONOMER
   KEGG R01857

39. Deoxyguanosine 5'-triphosphate:DNA deoxynucleotidyltransferase (DNA-directed), EC 2.7.7.7
   diphosphate(3-) + DNA <=> dGTP(3-) + DNA  (intracellular)
   Genes: Celf_0002 or Celf_0483 or Celf_1074 or Celf_1627 or Celf_1839 or Celf_2178 or Celf_2369 or Celf_3315 or Celf_3419
   KEGG R00376

40. dGTP:pyruvate 2-O-phosphotransferase, EC 2.7.1.40
   pyruvate + dGTP(3-) <=> H(+) + dGDP + phosphoenolpyruvate  (intracellular)
   Genes: Celf_1813 or Celf_1491
   KEGG R01858

41. AMP:diphosphate phospho-D-ribosyltransferase, EC 2.4.2.7, 2.4.2.8
   adenine + 5-phosphoribosyl diphosphate <=> diphosphate(3-) + AMP  (intracellular)
   Genes: Celf_2025 or MetaCyc_GJFK_2048_MONOMER
   KEGG R00190

42. Xanthosine-5'-phosphate:ammonia ligase (AMP-forming), EC 6.3.4.1, 6.3.5.2
   2 H(+) + diphosphate(3-) + GMP(3-) + AMP <=> NH4(+) + 5'-xanthylate(2-) + ATP  (intracellular)
   Genes: Celf_1096 or Celf_2683 or MetaCyc_GJFK_1106_MONOMER
   KEGG R01230

43. IMP:NAD+ oxidoreductase, EC 1.1.1.205
   H(+) + NADH(2-) + 5'-xanthylate(2-) <=> IMP(2-) + H2O + NAD(+)  (intracellular)
   Genes: Celf_1073 or Celf_1076 or Celf_2133 or MetaCyc_GJFK_1086_MONOMER or MetaCyc_GJFK_1083_MONOMER or MetaCyc_GJFK_2160_MONOMER
   KEGG R01130

44. IMP:diphosphate phospho-D-ribosyltransferase, EC 2.4.2.8
   hypoxanthine + 5-phosphoribosyl diphosphate <=> diphosphate(3-) + IMP(2-)  (intracellular)
   Genes: Celf_0558 or MetaCyc_GJFK_562_MONOMER
   KEGG R01132

45. Inosine 5'-triphosphate pyrophosphohydrolase, EC 3.6.1.-, 3.6.1.19, 3.6.1.8
   H2O + ITP(3-) <=> H(+) + diphosphate(3-) + IMP(2-)  (intracellular)
   Genes: Celf_1364 or Celf_3028
   KEGG R00720

46. IMP 1,2-hydrolase (decyclizing), EC 2.1.2.3, 3.5.4.10
   IMP(2-) + H2O <=> 5-formamido-1-(5-phospho-D-ribosyl)imidazole-4-carboxamide(2-)  (intracellular)
   Genes: Celf_1118 or MetaCyc_GJFK_1128_MONOMER
   KEGG R01127

47. 10-Formyltetrahydrofolate:5'-phosphoribosyl-5-amino-4-imidazolecarboxamide formyltransferase, EC 2.1.2.3
   10-formyltetrahydrofolate(2-) + 5-amino-1-(5-phospho-D-ribosyl)imidazole-4-carboxamide(2-) <=> 5-formamido-1-(5-phospho-D-ribosyl)imidazole-4-carboxamide(2-) + (6S)-5,6,7,8-tetrahydrofolate  (intracellular)
   Genes: Celf_1118 or Celf_1117 or MetaCyc_GJFK_1128_MONOMER
   KEGG R04560

48. 5-formaminoimidazole-4-carboxamide-1-beta-D-ribofuranosyl 5'-monophosphate synthetase, EC 6.3.4.-
   ATP + 5-amino-1-(5-phospho-D-ribosyl)imidazole-4-carboxamide(2-) + formate <=> 5-formamido-1-(5-phospho-D-ribosyl)imidazole-4-carboxamide(2-) + ADP + phosphate  (intracellular)
   Genes: Celf_1118
   KEGG R06975

49. 10-Formyltetrahydrofolate:5'-phosphoribosylglycinamide formyltransferase, EC 2.1.2.2
   H(+) + N(2)-formyl-N(1)-(5-phospho-D-ribosyl)glycinamide(2-) + (6S)-5,6,7,8-tetrahydrofolate <=> 10-formyltetrahydrofolate(2-) + N(1)-(5-phospho-D-ribosyl)glycinamide(1-)  (intracellular)
   Genes: Celf_1117 or Celf_1118 or MetaCyc_GJFK_1127_MONOMER
   KEGG R04325

50. 5-Phospho-D-ribosylamine:glycine ligase (ADP-forming), EC 6.3.4.13
   H(+) + N(1)-(5-phospho-D-ribosyl)glycinamide(1-) + ADP + phosphate <=> glycine + ATP + 5-phosphonato-D-ribosylaminium(1-)  (intracellular)
   Genes: Celf_3231 or MetaCyc_GJFK_3277_MONOMER
   KEGG R04144

51. 5'-Inosinate phosphoribohydrolase, EC 3.2.2.12
   hypoxanthine + D-ribose 5-phosphate <=> IMP(2-) + H2O  (intracellular)
   Genes: Celf_0558
   KEGG R01128

52. XMP:pyrophosphate phosphoribosyltransferase, EC 2.4.2.22, 2.4.2.8
   9H-xanthine + 5-phosphoribosyl diphosphate <=> diphosphate(3-) + 5'-xanthylate(2-)  (intracellular)
   Genes: Celf_0558
   KEGG R02142

53. GMP:diphosphate 5-phospho-alpha-D-ribosyltransferase, EC 2.4.2.22, 2.4.2.7, 2.4.2.8
   guanine + 5-phosphoribosyl diphosphate <=> diphosphate(3-) + GMP(3-)  (intracellular)
   Genes: Celf_0558 or Celf_2025 or MetaCyc_GJFK_562_MONOMER
   KEGG R01229

54. Guanosine 5'-monophosphate phosphohydrolase, EC 3.1.3.1, 3.1.3.2, 3.1.3.25, 3.1.3.31, 3.1.3.5, 3.1.3.6, 3.6.1.11
   guanosine + phosphate <=> GMP(3-) + H2O  (intracellular)
   Genes: Celf_1653 or Celf_3165
   KEGG R01227

55. GTP diphosphohydrolase (diphosphate-forming), EC 3.5.4.25, 3.6.1.19, 3.6.1.55, 3.6.1.8, 3.6.1.9
   H2O + GTP <=> H(+) + diphosphate(3-) + GMP(3-)  (intracellular)
   Genes: Celf_1364 or Celf_3028
   KEGG R00426

56. ATP:sulfate adenylyltransferase, EC 2.7.7.4
   H(+) + ATP + sulfate <=> diphosphate(3-) + adenosine 5'-phosphosulfate  (intracellular)
   Genes: Celf_2116 or MetaCyc_GJFK_2143_MONOMER or MetaCyc_GJFK_2144_MONOMER
   KEGG R00529

57. ATP:adenylylsulfate 3'-phosphotransferase, EC 2.7.1.25
   H(+) + 3'-phosphoadenosine-5'-phosphosulfate + ADP <=> adenosine 5'-phosphosulfate + ATP  (intracellular)
   Genes: MetaCyc_GJFK_2144_MONOMER
   KEGG R00509

58. XTP pyrophosphohydrolase, EC 3.6.1.-, 3.6.1.19
   H(+) + diphosphate(3-) + 5'-xanthylate(2-) <=> XTP(3-) + H2O  (intracellular)
   Genes: Celf_1364 or Celf_3028
   KEGG R02720

59. 2'-Deoxyinosine-5'-triphosphate pyrophosphohydrolase, EC 3.6.1.-, 3.6.1.19
   dITP + H2O <=> H(+) + diphosphate(3-) + dIMP  (intracellular)
   Genes: Celf_1364 or Celf_3028
   KEGG R03531

60. 1-(5'-Phosphoribosyl)-5-amino-4-imidazolecarboxamide:pyrophosphate phosphoribosyltransferase, EC 2.4.2.7
   5-phosphoribosyl diphosphate + 5-amino-4-imidazolecarboxyamide <=> diphosphate(3-) + 5-amino-1-(5-phospho-D-ribosyl)imidazole-4-carboxamide(2-)  (intracellular)
   Genes: Celf_2025
   KEGG R04378

61. 1-(5'-Phosphoribosyl)-5-amino-4-(N-succinocarboxamide)-imidazole AMP-lyase, EC 4.3.2.2
   (2S)-2-[5-amino-1-(5-O-phosphonato-beta-D-ribosyl)imidazole-4-carboxamido]succinate <=> 5-amino-1-(5-phospho-D-ribosyl)imidazole-4-carboxamide(2-) + fumarate(2-)  (intracellular)
   Genes: Celf_0243 or MetaCyc_GJFK_246_MONOMER
   KEGG R04559

62. ATP diphosphate-lyase (cyclizing; 3',5'-cyclic-AMP-forming), EC 4.6.1.1
   ATP <=> diphosphate(3-) + 3',5'-cyclic AMP(1-)  (intracellular)
   Genes: MetaCyc_GJFK_2877_MONOMER
   KEGG R00089

63. guanosine-3',5'-bis(diphosphate) 3'-diphosphohydrolase, EC 3.1.7.2
   H(+) + guanosine 3',5'-bis(diphosphate) + H2O <=> diphosphate(3-) + GDP(2-)  (intracellular)
   Genes: MetaCyc_GJFK_2047_MONOMER
   KEGG R00336

64. ATP:GDP phosphotransferase, EC 2.7.4.6, 2.7.4.8
   H(+) + GTP + ADP <=> ATP + GDP(2-)  (intracellular)
   Genes: Celf_1491 or Celf_1813
   KEGG R00330

65. GTP phosphohydrolase, EC 3.6.1.15, 3.6.1.3, 3.6.1.5, 3.6.5.-, 3.6.5.1, 3.6.5.2, 3.6.5.3, 3.6.5.4, 3.6.5.5, 3.6.5.6, 3.6.5.n1
   H(+) + H2O + GTP <=> H(+) + GDP(2-) + phosphate  (intracellular)
   Genes: MetaCyc_GJFK_1906_MONOMER or MetaCyc_GJFK_2702_MONOMER or MetaCyc_GJFK_3231_MONOMER
   KEGG R00335

66. GTP diphosphate-lyase (cyclizing; 3',5'-cyclic-GMP-forming), EC 4.6.1.1, 4.6.1.2
   diphosphate(3-) + 3',5'-cyclic GMP(1-) <=> GTP  (intracellular)
   Genes: MetaCyc_GJFK_3013_MONOMER
   KEGG R00434

67. Xanthosine 5'-phosphate phosphohydrolase, EC 3.1.3.5
   H2O + 5'-xanthylate(2-) <=> xanthosine + phosphate  (intracellular)
   Genes: Celf_1653 or Celf_3165
   KEGG R02719

68. Xanthosine:orthophosphate ribosyltransferase, EC 2.4.2.-, 2.4.2.1
   9H-xanthine + alpha-D-ribose 1-phosphate(2-) <=> xanthosine + phosphate  (intracellular)
   Genes: Celf_2853
   KEGG R02297

69. inosine:phosphate alpha-D-ribosyltransferase, EC 2.4.2.1, 2.4.2.15, 2.4.2.44
   hypoxanthine + alpha-D-ribose 1-phosphate(2-) <=> inosine + phosphate  (intracellular)
   Genes: Celf_2853
   KEGG R01863

70. ATP:D-ribose-5-phosphate diphosphotransferase, EC 2.7.6.1
   H(+) + AMP + 5-phosphoribosyl diphosphate <=> ATP + D-ribose 5-phosphate  (intracellular)
   Genes: Celf_3051 or MetaCyc_GJFK_3091_MONOMER
   KEGG R01049

71. D-Ribose 1,5-phosphomutase, EC 5.4.2.2, 5.4.2.7
   alpha-D-ribose 1-phosphate(2-) <=> D-ribose 5-phosphate  (intracellular)
   Genes: Celf_3610
   KEGG R01057

72. ADP-ribose ribophosphohydrolase, EC 3.6.1.-, 3.6.1.13, 3.6.1.21, 3.6.1.53
   H2O + ADP-D-ribose <=> 2 H(+) + AMP + D-ribose 5-phosphate  (intracellular)
   Genes: Celf_1683
   KEGG R01054

73. 1-(5-Phosphoribosyl)-5-amino-4-carboxyimidazole:L-aspartate ligase (ADP-forming), EC 6.3.2.6
   H(+) + (2S)-2-[5-amino-1-(5-O-phosphonato-beta-D-ribosyl)imidazole-4-carboxamido]succinate + ADP + phosphate <=> ATP + L-aspartate(1-) + 5-amino-1-(5-phosphonato-D-ribosyl)imidazole-4-carboxylate  (intracellular)
   Genes: Celf_3230 or MetaCyc_GJFK_3276_MONOMER
   KEGG R04591

74. 5-carboxyamino-1-(5-phospho-D-ribosyl)imidazole carboxymutase, EC 5.4.99.18
   5-amino-1-(5-phosphonato-D-ribosyl)imidazole-4-carboxylate <=> 5-carboxylatoamino-1-(5-O-phosphonato-D-ribosyl)imidazole(3-)  (intracellular)
   Genes: Celf_2522
   KEGG R07405

75. ATP:ADP phosphatransferase, EC 2.4.2.12, 2.7.4.6, 3.6.4.10
   ATP + ADP <=> ATP + ADP  (intracellular)
   Genes: Celf_1491 or Celf_1813
   KEGG R00124

76. ATP:AMP phosphotransferase, EC 2.7.4.3
   AMP + ATP <=> 2 ADP  (intracellular)
   Genes: Celf_1022 or MetaCyc_GJFK_1032_MONOMER
   KEGG R00127

77. ATP:IDP phosphotransferase, EC 2.7.4.6
   H(+) + ATP + IDP <=> ITP(3-) + ADP  (intracellular)
   Genes: Celf_1491
   KEGG R00722

78. guanosine 3'-diphosphate 5'-triphosphate 5'-phosphohydrolase, EC 3.6.1.11, 3.6.1.40
   2 H(+) + guanosine 3',5'-bis(diphosphate) + phosphate <=> H(+) + guanosine 3'-diphosphate 5'-triphosphate + H2O  (intracellular)
   Genes: Celf_3020
   KEGG R03409

79. ATP:GTP 3'-diphosphotransferase, EC 2.7.6.5
   H(+) + AMP + guanosine 3'-diphosphate 5'-triphosphate <=> ATP + GTP  (intracellular)
   Genes: Celf_2024 or MetaCyc_GJFK_2047_MONOMER
   KEGG R00429

80. ATP:dIDP phosphotransferase, EC 2.7.4.6
   dIDP + ATP <=> dITP + ADP  (intracellular)
   Genes: Celf_1491
   KEGG R03530

81. ATP:adenosine 5'-phosphotransferase, EC 2.7.1.20, 2.7.1.74
   H(+) + AMP + ADP <=> adenosine + ATP  (intracellular)
   Genes: Celf_1653 or Celf_3165
   KEGG R00185

82. Adenosine 5'-monophosphate phosphohydrolase, EC 3.1.3.1, 3.1.3.2, 3.1.3.31, 3.1.3.5, 3.1.3.6, 3.6.1.11, 3.6.1.5, 3.6.1.9
   adenosine + phosphate <=> AMP + H2O  (intracellular)
   Genes: Celf_1653 or Celf_3165
   KEGG R00183

83. Adenosine:phosphate alpha-D-ribosyltransferase, EC 2.4.2.1, 2.4.2.28
   adenosine + phosphate <=> adenine + alpha-D-ribose 1-phosphate(2-)  (intracellular)
   Genes: Celf_2853
   KEGG R01561

84. Adenosine ribohydrolase, EC 3.2.2.1, 3.2.2.7, 3.2.2.8
   H2O + adenosine <=> adenine + beta-D-ribose  (intracellular)
   Genes: Celf_2853
   KEGG R01245

85. guanosine:phosphate alpha-D-ribosyltransferase, EC 2.4.2.1, 2.4.2.15
   guanine + alpha-D-ribose 1-phosphate(2-) <=> guanosine + phosphate  (intracellular)
   Genes: Celf_2853
   KEGG R02147

86. ATP phosphohydrolase, EC 3.6.3.6
   H2O + ATP <=> H(+) + ADP + phosphate  (intracellular)
   Genes: MetaCyc_GJFK_563_MONOMER or MetaCyc_GJFK_758_MONOMER or MetaCyc_GJFK_1493_MONOMER or MetaCyc_GJFK_1623_MONOMER or MetaCyc_GJFK_2369_MONOMER or MetaCyc_GJFK_2511_MONOMER or MetaCyc_GJFK_1079_MONOMER or MetaCyc_GJFK_1381_MONOMER
   KEGG R00086

Genes: Celf_1813, Celf_1491, Celf_0413, MetaCyc_GJFK_1834_MONOMER, Celf_3051, MetaCyc_GJFK_3091_MONOMER, Celf_3610, Celf_3501, Celf_3502, MetaCyc_GJFK_3552_MONOMER, Celf_3181, MetaCyc_GJFK_3227_MONOMER, Celf_3231, MetaCyc_GJFK_3277_MONOMER, Celf_1117, Celf_1118, MetaCyc_GJFK_1127_MONOMER, Celf_3180, MetaCyc_GJFK_3226_MONOMER, MetaCyc_GJFK_1128_MONOMER, Celf_0243, MetaCyc_GJFK_246_MONOMER, Celf_3230, MetaCyc_GJFK_3276_MONOMER, Celf_1540, Celf_0993, Celf_0994, Celf_1029, Celf_1973, Celf_0848, Celf_3500, Celf_0002, Celf_0483, Celf_1074, Celf_1627, Celf_1839, Celf_2178, Celf_2369, Celf_3315, Celf_3419, MetaCyc_GJFK_1508_MONOMER, MetaCyc_GJFK_3551_MONOMER, Celf_1022, MetaCyc_GJFK_1032_MONOMER, Celf_3236, MetaCyc_GJFK_3282_MONOMER, Celf_1653, Celf_3165, Celf_2025, MetaCyc_GJFK_2048_MONOMER, Celf_0978, Celf_2858, MetaCyc_GJFK_987_MONOMER, MetaCyc_GJFK_2897_MONOMER, Celf_2853, Celf_1073, Celf_1076, Celf_2133, MetaCyc_GJFK_1086_MONOMER, MetaCyc_GJFK_1083_MONOMER, MetaCyc_GJFK_2160_MONOMER, Celf_1096, Celf_2683, MetaCyc_GJFK_1106_MONOMER, MetaCyc_GJFK_2718_MONOMER, Celf_0558, MetaCyc_GJFK_562_MONOMER, Celf_1974, MetaCyc_GJFK_1997_MONOMER, Celf_3020, Celf_2024, MetaCyc_GJFK_2047_MONOMER, Celf_2116, MetaCyc_GJFK_2143_MONOMER, MetaCyc_GJFK_2144_MONOMER, Celf_3188, Celf_3219, Celf_3220, MetaCyc_GJFK_3266_MONOMER, MetaCyc_GJFK_3234_MONOMER, MetaCyc_GJFK_3265_MONOMER, Celf_1364, Celf_3028, Celf_2307, MetaCyc_GJFK_2338_MONOMER, Celf_1683, Celf_2523, MetaCyc_GJFK_2557_MONOMER, Celf_2522, MetaCyc_GJFK_1906_MONOMER, MetaCyc_GJFK_2702_MONOMER, MetaCyc_GJFK_3231_MONOMER, MetaCyc_GJFK_563_MONOMER, MetaCyc_GJFK_758_MONOMER, MetaCyc_GJFK_1493_MONOMER, MetaCyc_GJFK_1623_MONOMER, MetaCyc_GJFK_2369_MONOMER, MetaCyc_GJFK_2511_MONOMER, MetaCyc_GJFK_1079_MONOMER, MetaCyc_GJFK_1381_MONOMER, MetaCyc_GJFK_2877_MONOMER, MetaCyc_GJFK_2556_MONOMER, MetaCyc_GJFK_3013_MONOMER

Subsystem: Purine metabolism